One subsystem of AGORA2 Lactobacillus reuteri MM4 1A, a genome-scale metabolic model of Lactobacillus reuteri MM4 1A, version 2.01: 15 reactions and 16 genes.
Reactions are grouped by the subsystem they have in other AGORA2 strains.

reaction | equation | compartment | EC | gene rule | PMID
homoserine O-succinyltransferase | L-homoserine + Succinyl-CoA -> Coenzyme A + O-Succinyl-L-homoserine | cytoplasm | 2.3.1.46 | 548485.3.50.peg | -
L-methionine-S-oxide reductase, reversible | L-Methionine Sulfoxide + Reduced thioredoxin <-> Water + L-methionine + Oxidized thioredoxin | cytoplasm | 1.8.4.13, 1.8.4.14 | 548485.3.peg.1489 | -
Methionine Adenosyltransferase | ATP + Water + L-methionine -> S-Adenosyl-L-methionine + hydrogenphosphate + Diphosphate | cytoplasm | 2.5.1.6 | 548485.3.peg.1571 | -
homocysteine S-methyltransferase | S-Adenosyl-L-methionine + L-homocysteine -> S-Adenosyl-L-homocysteine + proton + L-methionine | cytoplasm | 2.1.1.10 | 548485.3.951.peg | -
S-adenosylhomocysteine nucleosidase reversible | S-Adenosyl-L-homocysteine + Water <-> Adenine + S-Ribosyl-L-homocysteine | cytoplasm | 3.2.2.9 | 548485.3.peg.996 | -
S-ribosylhomocysteine cleavage enzyme | S-Ribosyl-L-homocysteine -> 4,5-dihydroxy-2,3-pentanedione + L-homocysteine | cytoplasm | 4.4.1.21 | 548485.3.peg.676 | -
Cystathionine Beta-Synthase | L-homocysteine + L-serine -> L-cystathionine + Water | cytoplasm | 4.2.1.22 | 548485.3.49_5.peg or 548485.3.710_8.peg | -
Cystathionine G-Lyase | L-cystathionine + Water -> 2-Oxobutanoate + L-cysteine + Ammonium | cytoplasm | 4.4.1.1 | 548485.3.peg.1723 | -
Cysteine Desulfhydrase | L-cysteine + Water -> Hydrogen sulfide + Ammonium + Pyruvate | cytoplasm | 4.4.1.1 | 548485.3.peg.1723 | -
cysteine synthase | O-Acetyl-L-serine + Hydrogen sulfide -> Acetate + L-cysteine + proton | cytoplasm | 2.5.1.47 | 548485.3.49_5.peg or 548485.3.710_8.peg | -
cysteine synthase (Thiosulfate) | O-Acetyl-L-serine + Reduced thioredoxin + thiosulfate(2-) <-> Acetate + L-cysteine + proton + Sulfite + Oxidized thioredoxin | cytoplasm | 2.5.1.47 | 548485.3.peg.49 or 548485.3.peg.710 | -
cystathionine b-lyase | L-cystathionine + Water -> L-homocysteine + Ammonium + Pyruvate | cytoplasm | 4.4.1.8 | 548485.3.373_12.peg | -
Serine acetyltransferase (EC 2.3.1.30) | Acetyl-CoA + L-serine -> O-Acetyl-L-serine + Coenzyme A | cytoplasm | 2.3.1.30 | 548485.3.1007_3.peg | -
2-keto-4-methylthiobutyrate transamination | 2-keto-4-methylthiobutyrate + L-glutamate -> 2-Oxoglutarate + L-methionine | cytoplasm | 2.6.1.5, 2.6.1.57 | 548485.3.peg.1668 | -
L-Serine Ammonia-Lyase Ec:4.3.1.17 | L-serine -> Ammonium + Pyruvate | cytoplasm | 4.3.1.17 | 548485.3.peg.925 and 548485.3.peg.926 | -

Genes: 548485.3.peg.996, 548485.3.peg.1723, 548485.3.49_5.peg, 548485.3.710_8.peg, 548485.3.peg.49, 548485.3.peg.710, 548485.3.373_12.peg, 548485.3.951.peg, 548485.3.50.peg, 548485.3.peg.1571, 548485.3.peg.1489, 548485.3.peg.676, 548485.3.1007_3.peg, 548485.3.peg.1668, 548485.3.peg.925, 548485.3.peg.926

Subsystem: Methionine and cysteine metabolism